A KEGG organism pathway
Organism: Rhizobium sp. S41 (Prokaryotes > Bacteria > Alphaproteobacteria > Rhizobium)
Projected from a reference pathway through KEGG orthologs, so not all of it need apply to this organism.

[Interactions and regulation (reference wiring, genes placed by orthology)]
  Orthophosphate is linked to BA939_10765 [phoR] (relation type not given).
  BA939_10765 [phoR] activates BA939_10795 [phoB] by phosphorylation.
  Potassium cation is linked to BA939_05455 [envZ] (relation type not given).
  BA939_05455 [envZ] activates BA939_05450 [ompR] by phosphorylation.
  L-Noradrenaline/L-Adrenaline activates BA939_22440 [qseC].
  BA939_22440 [qseC] activates BA939_22445 [qseB] by phosphorylation.
  BA939_22445 [qseB] induces expression of BA939_11580 [fliC] group (BA939_11580 [fliC], BA939_11585 [fliC], BA939_11590 [fliC], BA939_11595 [fliC], BA939_11700 [fliC]) and BA939_11670 [motA].
  Potassium cation activates BA939_23085 [kdpD].
  BA939_23085 [kdpD] activates BA939_23090 [kdpE] by phosphorylation.
  BA939_23090 [kdpE] induces expression of BA939_23070 [kdpA], BA939_23075 [kdpB] and BA939_23080 [kdpC].
  BA939_06755 [tctE] activates BA939_06760 [tctD] by phosphorylation.
  BA939_06760 [tctD] induces expression of BA939_06780 [tctA]/BA939_09300 [tctA], BA939_06775 [tctB]/BA939_09295 [tctB] and BA939_06770 [tctC]/BA939_09290 [tctC].
  BA939_10405 [glnD] activates BA939_03525 [glnB].
  BA939_03525 [glnB] activates BA939_01825 [glnL].
  BA939_01825 [glnL] activates BA939_01830 [glnG] by phosphorylation.
  BA939_01830 [glnG] induces expression of BA939_03530 [glnA] group (BA939_03530 [glnA], BA939_05155 [glnA], BA939_06505 [glnA], BA939_09685 [glnA], BA939_11875 [glnA]).
  Nitrogen is linked to BA939_01825 [glnL] and BA939_01835 [ntrY] (relation type not given).
  BA939_01835 [ntrY] activates BA939_01840 [ntrX] by phosphorylation.
  Succinate/(S)-Malate/L-Aspartate is linked to BA939_09280 [dctB]/BA939_18425 [dctB] (relation type not given).
  BA939_09280 [dctB]/BA939_18425 [dctB] activates BA939_09285 [dctD]/BA939_18420 [dctD] by phosphorylation.
  BA939_09285 [dctD]/BA939_18420 [dctD] induces expression of BA939_18430 [dctA].
  L-Noradrenaline/L-Adrenaline is linked to BA939_22440 [qseC] (relation type not given).
  BA939_08905 [chvG] activates BA939_08910 [chvI] by phosphorylation.
  The complex of BA939_11160 [cheA] + BA939_00020 [mcp] group (BA939_00020 [mcp], BA939_04180 [mcp], BA939_05300 [mcp], BA939_05530 [mcp], BA939_06255 [mcp], BA939_07690 [mcp], BA939_10540 [mcp], BA939_10605 [mcp], BA939_11145 [mcp], BA939_11205 [mcp], BA939_11995 [mcp], BA939_12155 [mcp], BA939_12625 [mcp], BA939_13570 [mcp], BA939_18785 [mcp], BA939_19930 [mcp], BA939_26575 [mcp], BA939_26670 [mcp]) + BA939_04870 [cheW]/BA939_07685 [cheW]/BA939_12000 [cheW] activates BA939_11155 [cheY]/BA939_11175 [cheY] and BA939_11170 [cheB]/BA939_14670 [cheB] by phosphorylation.
  BA939_11170 [cheB]/BA939_14670 [cheB] inhibits BA939_00020 [mcp] group by demethylation.
  BA939_11165 [cheR]/BA939_14675 [cheR] activates BA939_00020 [mcp] group by methylation.
  BA939_13815 [divJ] activates BA939_01275 [pleD] and BA939_01270 [divK] by phosphorylation.
  BA939_01270 [divK] activates BA939_04125 [pleC]/BA939_14130 [pleC].
  BA939_01270 [divK] indirectly inhibits BA939_01585 [cckA].
  BA939_01585 [cckA] activates BA939_06615 [chpT] by phosphorylation.
  BA939_06615 [chpT] inhibits BA939_21585 [cpdR] by phosphorylation.
  BA939_06615 [chpT] activates BA939_06595 [ctrA] by phosphorylation.
  BA939_04125 [pleC]/BA939_14130 [pleC] activates BA939_01275 [pleD] by phosphorylation.
  BA939_01275 [pleD] is linked to 3',5'-Cyclic diGMP (relation type not given).
  BA939_09000 [regB] activates BA939_08995 [regA] by phosphorylation.
  BA939_08995 [regA] induces expression of BA939_09230 [CYC]/BA939_20950 [CYC]/BA939_25160 [CYC], BA939_05610 [UQCRFS1], BA939_05605 [CYTB], BA939_05600 [CYC1], BA939_02415 [ccoN]/BA939_19860 [ccoN], BA939_02410 [ccoO]/BA939_19865 [ccoO], BA939_02405 [ccoQ], BA939_02400 [ccoP]/BA939_17125 [ccoP]/BA939_19875 [ccoP], BA939_20650 [cydA], BA939_20645 [cydB] and BA939_20640 [cydX].

[Genes]
  BA939_10765: phosphate regulon sensor histidine kinase PhoR [K07636; EC 2.7.13.3]
  BA939_10795: phosphate regulon transcriptional regulatory protein PhoB [K07657]
  BA939_10770: phosphonate ABC transporter substrate-binding protein [K02040]
  BA939_05455: two-component sensor histidine kinase [K07638; EC 2.7.13.3]
  BA939_05450: DNA-binding response regulator [K07659]
  BA939_04730: serine protease [K04771; EC 3.4.21.107]
  BA939_14105: serine peptidase [K04771; EC 3.4.21.107]
  BA939_14405: serine protease [K04771; EC 3.4.21.107]
  BA939_18315: efflux transporter periplasmic adaptor subunit [K07799]
  BA939_18320: acriflavine resistance protein B [K07788]
  BA939_22440: two-component sensor histidine kinase [K07645; EC 2.7.13.3]
  BA939_22445: DNA-binding response regulator [K07666]
  BA939_11580: flagellar hook associated protein [K02406]
  BA939_11585: flagellar hook associated protein [K02406]
  BA939_11590: flagellar hook associated protein [K02406]
  BA939_11595: flagellin [K02406]
  BA939_11700: flagellar protein FlaD [K02406]
  BA939_11670: flagellar motor stator protein MotA [K02556]
  BA939_23085: two-component sensor histidine kinase [K07646; EC 2.7.13.3]
  BA939_23090: DNA-binding response regulator [K07667]
  BA939_23070: potassium-transporting ATPase subunit KdpA [K01546]
  BA939_23075: K+-transporting ATPase subunit B [K01547; EC 7.2.2.6]
  BA939_23080: K+-transporting ATPase subunit C [K01548]
  BA939_06755: histidine kinase [K07649; EC 2.7.13.3]
  BA939_06760: DNA-binding response regulator [K07774]
  BA939_06780: tripartite tricarboxylate transporter TctA [K07793]
  BA939_09300: hypothetical protein [K07793]
  BA939_06775: C4-dicarboxylate ABC transporter [K07794]
  BA939_09295: hypothetical protein [K07794]
  BA939_06770: C4-dicarboxylate ABC transporter substrate-binding protein [K07795]
  BA939_09290: hypothetical protein [K07795]
  BA939_01030: heme A synthase [K02259; EC 1.17.99.9]
  BA939_10300: chromosomal replication initiation protein DnaA [K02313]
  BA939_07035: hypothetical protein [K14205; EC 2.3.2.3]
  BA939_08905: histidine kinase [K14980; EC 2.7.13.3]
  BA939_08910: DNA-binding response regulator [K14981]
  BA939_08515: ATP-binding protein [K01644; EC 4.1.3.34]
  BA939_08220: LuxR family transcriptional regulator [K07782]
  BA939_26655: class C beta-lactamase [K01467; EC 3.5.2.6]
  BA939_09820: pilus assembly protein [K02651]
  BA939_09810: Flp pilus assembly protein CpaB [K02279]
  BA939_09805: pilus assembly protein CpaC [K02280]
  BA939_09795: CtpF protein [K02282]
  BA939_09790: protein kinase [K02283; EC 7.4.2.8]
  BA939_09785: pilus assembly protein [K12510]
  BA939_09780: type II secretion system protein [K12511]
  BA939_02700: hypothetical protein [K27080]
  BA939_10405: bifunctional uridylyltransferase/uridylyl-removing protein [K00990; EC 2.7.7.59]
  BA939_03525: transcriptional regulator [K04751]
  BA939_01825: two-component sensor histidine kinase [K07708; EC 2.7.13.3]
  BA939_01830: nitrogen regulation protein NR(I) [K07712]
  BA939_03530: type I glutamate--ammonia ligase [K01915; EC 6.3.1.2]
  BA939_05155: glutamine synthetase [K01915; EC 6.3.1.2]
  BA939_06505: glutamine synthetase [K01915; EC 6.3.1.2]
  BA939_09685: glutamine synthetase [K01915; EC 6.3.1.2]
  BA939_11875: glutamine synthetase [K01915; EC 6.3.1.2]
  BA939_01835: PAS domain-containing sensor histidine kinase [K13598; EC 2.7.13.3]
  BA939_01840: sigma-54-dependent Fis family transcriptional regulator [K13599]
  BA939_07105: acetyl-CoA acetyltransferase [K00626; EC 2.3.1.9]
  BA939_08415: acetyl-CoA acetyltransferase [K00626; EC 2.3.1.9]
  BA939_11085: acetyl-CoA acetyltransferase [K00626; EC 2.3.1.9]
  BA939_09280: two-component sensor histidine kinase [K10125; EC 2.7.13.3]
  BA939_18425: two-component sensor histidine kinase [K10125; EC 2.7.13.3]
  BA939_09285: Fis family transcriptional regulator [K10126]
  BA939_18420: Fis family transcriptional regulator [K10126]
  BA939_18430: C4-dicarboxylate transporter DctA [K11103]
  BA939_10340: RNA polymerase sigma-54 factor [K03092]
  BA939_11165: chemotaxis protein [K00575; EC 2.1.1.80]
  BA939_14675: chemotaxis protein CheR [K00575; EC 2.1.1.80]
  BA939_00020: chemotaxis protein [K03406]
  BA939_04180: chemotaxis protein [K03406]
  BA939_05300: chemotaxis protein [K03406]
  BA939_05530: chemotaxis protein [K03406]
  BA939_06255: chemotaxis protein [K03406]
  BA939_07690: chemotaxis protein [K03406]
  BA939_10540: chemotaxis protein [K03406]
  BA939_10605: chemotaxis protein [K03406]
  BA939_11145: chemotaxis protein [K03406]
  BA939_11205: chemotaxis protein [K03406]
  BA939_11995: chemotaxis protein [K03406]
  BA939_12155: chemotaxis protein [K03406]
  BA939_12625: chemotaxis protein [K03406]
  BA939_13570: chemotaxis protein [K03406]
  BA939_18785: chemotaxis protein [K03406]
  BA939_19930: chemotaxis protein [K03406]
  BA939_26575: chemotaxis protein [K03406]
  BA939_26670: chemotaxis protein [K03406]
  BA939_04870: chemotaxis protein CheW [K03408]
  BA939_07685: chemotaxis protein CheW [K03408]
  BA939_12000: chemotaxis protein CheW [K03408]
  BA939_11160: chemotaxis protein CheA [K03407; EC 2.7.13.3]
  BA939_11155: Fis family transcriptional regulator [K03413]
  BA939_11175: hypothetical protein [K03413]
  BA939_11170: chemotaxis response regulator protein-glutamate methylesterase [K03412; EC 3.1.1.61, 3.5.1.44]
  BA939_14670: chemotaxis protein CheB [K03412; EC 3.1.1.61, 3.5.1.44]
  BA939_22875: histidine kinase [K11354; EC 2.7.13.3]
  BA939_04125: two-component sensor histidine kinase [K07716; EC 2.7.13.3]
  BA939_14130: PAS domain-containing sensor histidine kinase [K07716; EC 2.7.13.3]
  BA939_01275: PleD family two-component system response regulator [K02488; EC 2.7.7.65]
  BA939_13815: two-component sensor histidine kinase [K11357; EC 2.7.13.3]
  BA939_01270: two-component system response regulator [K11443]
  BA939_01585: hybrid sensor histidine kinase/response regulator [K13587; EC 2.7.13.3]
  BA939_06615: histidine phosphotransferase [K13588]
  BA939_06595: DNA-binding response regulator [K13584]
  BA939_21585: MFS transporter [K13589]
  BA939_07090: ABC transporter substrate-binding protein [K11688]
  BA939_08295: ABC transporter substrate-binding protein [K11688]
  BA939_09935: ABC transporter substrate-binding protein [K11688]
  BA939_18210: ABC transporter substrate-binding protein [K11688]
  BA939_18245: ABC transporter substrate-binding protein [K11688]
  BA939_18815: ABC transporter substrate-binding protein [K11688]
  BA939_26230: ABC transporter substrate-binding protein [K11688]
  BA939_26335: C4-dicarboxylate ABC transporter [K11688]
  BA939_08285: ABC transporter permease [K11689]
  BA939_18215: ABC transporter permease [K11689]
  BA939_18805: sugar transporter [K11689]
  BA939_26235: ABC transporter permease [K11689]
  BA939_26340: C4-dicarboxylate ABC transporter permease [K11689]
  BA939_08290: L-dehydroascorbate transporter large permease subunit [K11690]
  BA939_18220: ABC transporter permease [K11690]
  BA939_18810: C4-dicarboxylate ABC transporter [K11690]
  BA939_26240: ABC transporter permease [K11690]
  BA939_26345: C4-dicarboxylate ABC transporter permease [K11690]
  BA939_07085: hypothetical protein [K21393]
  BA939_18250: ABC transporter permease [K21393]
  BA939_03960: glutaminase [K01425; EC 3.5.1.2]
  BA939_09000: two-component sensor histidine kinase [K15011; EC 2.7.13.3]
  BA939_08995: two-component system response regulator [K15012]
  BA939_05610: ubiquinol-cytochrome c reductase iron-sulfur subunit [K00411; EC 7.1.1.8]
  BA939_05605: cytochrome B [K00412]
  BA939_05600: ribosomal protein P2 [K00413]
  BA939_09230: cysteine desulfurase [K08738]
  BA939_20950: cytochrome C [K08738]
  BA939_25160: cytochrome C [K08738]
  BA939_02415: cytochrome c oxidase, cbb3-type subunit I [K00404; EC 7.1.1.9]
  BA939_19860: cytochrome c oxidase, cbb3-type subunit I [K00404; EC 7.1.1.9]
  BA939_02410: cytochrome c oxidase, cbb3-type subunit II [K00405]
  BA939_19865: cytochrome c oxidase, cbb3-type subunit II [K00405]
  BA939_02405: nitrogen fixation protein FixQ [K00407]
  BA939_02400: cytochrome c oxidase, cbb3-type subunit III [K00406]
  BA939_17125: cytochrome C oxidase subunit III [K00406]
  BA939_19875: cytochrome c oxidase, cbb3-type subunit III [K00406]
  BA939_20650: cytochrome d terminal oxidase subunit 1 [K00425; EC 7.1.1.7]
  BA939_20645: cytochrome d ubiquinol oxidase subunit II [K00426; EC 7.1.1.7]
  BA939_20640: cyd operon protein YbgT [K00424; EC 7.1.1.7]
  BA939_01010: sugar ABC transporter substrate-binding protein [K01991]
  BA939_15995: capsule biosynthesis protein [K01991]
  BA939_07980: protein tyrosine phosphatase [K25307; EC 3.1.3.48]
  BA939_01015: chain-length determining protein [K16692; EC 2.7.10.3]

The pathway described above: Two-component system - Rhizobium sp. S41
KEGG pathway rhv02020
Class: Environmental Information Processing > Signal transduction

Two-component signal transduction systems enable bacteria to sense, respond, and adapt to changes in their environment or in their intracellular state. Each two-component system consists of a sensor protein-histidine kinase (HK) and a response regulator (RR). In the prototypical two-component pathway, the sensor HK phosphorylates its own conserved His residue in response to a signal(s) in the environment. Subsequently, the phosphoryl group of HK is transferred onto a specific Asp residue on the RR. The activated RR can then effect changes in cellular physiology, often by regulating gene expression. Two-component pathways thus often enable cells to sense and respond to stimuli by inducing changes in transcription.
